Pathway: Pinene, camphor and geraniol degradation - Streptomyces sp. HU2014
KEGG pathway sthu00907
Organism: Streptomyces sp. HU2014 (Prokaryotes > Bacteria > Actinomycetota > Streptomyces)
Projected from a reference pathway through KEGG orthologs, so not all of it need apply to this organism.
Only part of this genome's gene assignments is listed here.
Class: Metabolism > Metabolism of terpenoids and polyketides

Reactions
  7-Methyl-3-oxo-6-octenoyl-CoA => 5-Methylhex-4-enoyl-CoA. 7-Methyl-3-oxo-6-octenoyl-CoA + CoA <=> 5-Methylhex-4-enoyl-CoA + Acetyl-CoA (R08091, EC 2.3.1.16). Catalysed by acetyl-CoA acyltransferase: M1P56_21090.
  (2E)-5-Methylhexa-2,4-dienoyl-CoA => 3-Hydroxy-5-methylhex-4-enoyl-CoA. (2E)-5-Methylhexa-2,4-dienoyl-CoA + H2O <=> 3-Hydroxy-5-methylhex-4-enoyl-CoA (R08093, EC 4.2.1.17). Catalysed by enoyl-CoA hydratase: M1P56_27255.
  5-Methyl-3-oxo-4-hexenoyl-CoA => 3-Methylcrotonyl-CoA. 5-Methyl-3-oxo-4-hexenoyl-CoA + CoA <=> 3-Methylcrotonyl-CoA + Acetyl-CoA (R08095, EC 2.3.1.16). Catalysed by acetyl-CoA acyltransferase: M1P56_21090.
  cis-2-Methyl-5-isopropylhexa-2,5-dienoyl-CoA => 3-Hydroxy-2,6-dimethyl-5-methylene-heptanoyl-CoA. cis-2-Methyl-5-isopropylhexa-2,5-dienoyl-CoA + H2O <=> 3-Hydroxy-2,6-dimethyl-5-methylene-heptanoyl-CoA (R06411, EC 4.2.1.17). Catalysed by enoyl-CoA hydratase: M1P56_27255.
  trans-2-Methyl-5-isopropylhexa-2,5-dienoyl-CoA => 3-Hydroxy-2,6-dimethyl-5-methylene-heptanoyl-CoA. trans-2-Methyl-5-isopropylhexa-2,5-dienoyl-CoA + H2O <=> 3-Hydroxy-2,6-dimethyl-5-methylene-heptanoyl-CoA (R06412, EC 4.2.1.17). Catalysed by enoyl-CoA hydratase: M1P56_27255.
